33025.13 (emmamglass/ProbioticsAndWomensHealth): Amino sugar and nucleotide sugar metabolism
Organism: Phascolarctobacterium faecium
16 reactions and 21 genes.
The model file names no subsystems; reactions are grouped by the subsystem or pathway that their identifiers have in BiGG, VMH, KEGG or MetaCyc, so a group may be only a fragment of its pathway.
The model names genes by KEGG entries, such as pfac:PFJ30894_02011. These are probably homologs, not this organism's own genes.

1. UDP-N-acetylmuramate:NADP+ oxidoreductase, EC 1.1.1.158, 1.3.1.98
   UDP-MurNAc + NADP <-> NADPH + H+ + UDP-N-acetylglucosamine enolpyruvate  (cytosol)
   Genes: pfac:PFJ30894_02011

2. UDP-N-acetylmuramate:NADP+ oxidoreductase, EC 1.1.1.158, 1.3.1.98
   UDP-MurNAc + NAD <-> NADH + H+ + UDP-N-acetylglucosamine enolpyruvate  (cytosol)
   Genes: pfac:PFJ30894_02011

3. chitobiose N-acetylglucosaminohydrolase, EC 3.2.1.52
   Chitobiose + H2O <-> 2 N-Acetyl-beta-D-glucosamine  (cytosol)
   Genes: pfac:PFJ30894_00422 or pth:PTH_2281 or hhd:HBHAL_2473

4. Udp-4-Deoxy-4-Formamido-L-Arabinose:Undecaprenyl-Phosphate 4-Deoxy-4-Formamido-L-Arabinosyltransferase, EC 2.4.2.-, 2.7.8.30
   UDP-L-Ara4FN + H+ + Undecaprenylphosphate <-> Undecaprenyl phosphate alpha-L-Ara4FN + UDP  (cytosol)
   Genes: rsl:RPSI07_2046

5. CDP-4-dehydro-3,6-dideoxy-D-glucose:NAD+ 3-oxydoreductase, EC 1.17.1.1
   CDP-4-dehydro-3,6-dideoxy-D-glucose + H2O + NAD <-> CDP-4-dehydro-6-deoxy-D-glucose + NADH + H+  (cytosol)
   Genes: dma:DMR_p1_00330

6. CDP-4-dehydro-3,6-dideoxy-D-glucose:NADP+ 3-oxydoreductase, EC 1.17.1.1
   H2O + NADP + CDP-4-dehydro-3,6-dideoxy-D-glucose <-> NADPH + H+ + CDP-4-dehydro-6-deoxy-D-glucose  (cytosol)
   Genes: dma:DMR_p1_00330

7. N-Acetylmuramate 6-Phosphate Hydro-Lyase (N-Acetyl-D-Glucosamine 6-Phosphate Forming), EC 4.2.1.126
   2-acetamido-3-O-[(1R)-1-carboxylatoethyl]-2-deoxy-6-O-phosphonato-beta-D-glucopyranose + H2O <-> D-Lactate + N-Acetyl-D-glucosamine 6-phosphate  (cytosol)
   Genes: fro:AALO17_25360

8. N-Acetyl-D-glucosamine-6-phosphate amidohydrolase, EC 3.5.1.25
   N-Acetyl-D-glucosamine 6-phosphate + H2O <-> Acetate + D-Glucosamine phosphate  (cytosol)
   Genes: gfe:Gferi_12395

9. Phosphoglucosamine Mutase, EC 5.4.2.10
   D-Glucosamine phosphate <-> D-Glucosamine1-phosphate  (cytosol)
   Genes: pfac:PFJ30894_02116

10. Glucosamine-1-Phosphate N-Acetyltransferase, EC 2.3.1.157
   D-Glucosamine1-phosphate + Acetyl-CoA -> CoA + H+ + N-Acetyl-D-glucosamine1-phosphate  (cytosol)
   Genes: eat:EAT1b_1688 or aft:BBF96_14880 or pfac:PFJ30894_00799

11. Udp-N-Acetylglucosamine Diphosphorylase, EC 2.7.7.23
   N-Acetyl-D-glucosamine1-phosphate + UTP <-> PPi + UDP-N-acetylglucosamine  (cytosol)
   Genes: eat:EAT1b_1688 or aft:BBF96_14880 or pfac:PFJ30894_00799

12. Phosphoenolpyruvate:Udp-N-Acetyl-D-Glucosamine 1-Carboxyvinyl-Transferase, EC 2.5.1.7
   Phosphoenolpyruvate + UDP-N-acetylglucosamine -> UDP-N-acetylglucosamine enolpyruvate + Phosphate  (cytosol)
   Genes: day:FV141_05865 or dco:SAMEA4475696_1608 or pfac:PFJ30894_00826 or noo:FE634_10565

13. Udp-N-Acetylglucosamine Hydro-Lyase (Inverting; Udp-2-Acetamido-2,6-Dideoxy-Beta-L-Arabino-Hexos-4-Ulose-Forming), EC 4.2.1.115
   UDP-N-acetylglucosamine -> UDP-2-acetamido-2,6-dideoxy-beta-L-arabino-4-hexulose + H2O  (cytosol)
   Genes: nmg:Nmag_0147 or samy:DB32_004138

14. Udp-4-Amino-4,6-Dideoxy-N-Acetyl-Beta-L-Altrosamine:2-Oxoglutarate Aminotransferase, EC 2.6.1.92
   UDP-2-acetamido-4-amino-2,4,6-trideoxy-beta-L-altrose + 2-Oxoglutarate <-> L-Glutamate + UDP-2-acetamido-2,6-dideoxy-beta-L-arabino-4-hexulose  (cytosol)
   Genes: clt:CM240_1652

15. rxn07474, EC 2.6.1.87, 2.6.1.92
   UDP-L-Ara4O + L-Glutamate <-> UDP-L-Ara4N + 2-Oxoglutarate  (cytosol)
   Genes: dor:Desor_5325

16. UDP-N-acetyl-D-glucosamine 2-epimerase, EC 5.1.3.14
   UDP-N-acetylglucosamine <-> UDP-N-acetyl-D-mannosamine  (cytosol)
   Genes: pfac:PFJ30894_00815

Genes: day:FV141_05865, dco:SAMEA4475696_1608, pfac:PFJ30894_00826, noo:FE634_10565, pfac:PFJ30894_02011, pfac:PFJ30894_00422, pth:PTH_2281, hhd:HBHAL_2473, dor:Desor_5325, eat:EAT1b_1688, aft:BBF96_14880, pfac:PFJ30894_00799, gfe:Gferi_12395, nmg:Nmag_0147, samy:DB32_004138, rsl:RPSI07_2046, clt:CM240_1652, dma:DMR_p1_00330, pfac:PFJ30894_00815, pfac:PFJ30894_02116, fro:AALO17_25360